AGORA2 Escherichia coli MS 84 1: Glycerophospholipid metabolism (part 2 of 2)
Organism: Escherichia coli MS 84 1
203 reactions and 73 genes.

104. isotetradecanoyl-glycerol-3-phosphate O-acyltransferase (G3PATI14), EC 2.3.1.15
   Glycerol 3-phosphate + H+ + fa1coa,Iso-C14:0 CoA Isotetradecanoyl-CoA → 1-isotetradecanoyl-sn-glycerol 3-phosphate (12-methyl-tridecanoyl, iso-C14) + CoA  (cytosol)
   Genes: (WP_001272796.1 or HMPREF9536_RS06550) or (HMPREF9536_RS22030 and HMPREF9536_RS08755)

105. isotetradecanoyl-1-acylglycerol-3-phosphate O-acyltransferase (ACOAAGPATI14), EC 2.3.1.51
   1-isotetradecanoyl-sn-glycerol 3-phosphate (12-methyl-tridecanoyl, iso-C14) + fa1coa,Iso-C14:0 CoA Isotetradecanoyl-CoA → CoA + H+ + 1,2-diisotetradecanoyl-sn-glycerol 3-phosphate (12-methyl-tridecanoyl, iso-C14)  (cytosol)
   Genes: WP_000965712.1 or HMPREF9536_RS08525 or WP_001162830.1

106. isotetradecanoyl-phosphatidate cytidylyltransferase (DASYNI14), EC 2.7.7.41
   CTP + H+ + 1,2-diisotetradecanoyl-sn-glycerol 3-phosphate (12-methyl-tridecanoyl, iso-C14) → CDP-1,2-diisotetradecanoylglycerol (12-methyl-tridecanoyl, iso-C14) + Diphosphate  (cytosol)
   Genes: HMPREF9536_RS24615 or HMPREF9536_RS23915 or WP_000922446.1

107. isotetradecanoyl-CDPdiacylglycerolsn-glycerol-3-phosphate 3-phosphatidyltransferase (PGSAI14), EC 2.7.8.5
   CDP-1,2-diisotetradecanoylglycerol (12-methyl-tridecanoyl, iso-C14) + Glycerol 3-phosphate → CMP + H+ + Phosphatidylglycerophosphate (12-methyltridecanoyl, iso-C14)  (cytosol)
   Genes: HMPREF9536_RS24620 or HMPREF9536_RS12425 or WP_001160187.1

108. isotetradecanoyl-Phosphatidylglycerophosphate phosphohydrolase (PGPPI14), EC 3.1.3.27
   H2O + Phosphatidylglycerophosphate (12-methyltridecanoyl, iso-C14) → Phosphatidylglycerol (12-methyltridecanoyl, iso-C14) + phosphate  (cytosol)
   Genes: (HMPREF9536_RS18590 or WP_000154044.1) or (WP_001256538.1 or HMPREF9536_RS11915)

109. isotetradecanoyl-CDPdiacylglycerol-serine O-phosphatidyltransferase (PSSAI14), EC 2.7.8.8
   CDP-1,2-diisotetradecanoylglycerol (12-methyl-tridecanoyl, iso-C14) + L-serine → CMP + H+ + Phosphatidylserine (12-methyl-tridecanoyl, iso-C14)  (cytosol)
   Genes: HMPREF9536_RS14885

110. isotetradecanoyl-phosphatidylserine decarboxylase (PSDI14), EC 4.1.1.65
   H+ + Phosphatidylserine (12-methyl-tridecanoyl, iso-C14) → CO2 + Phosphatidylethanolamine (12-methyl-tridecanoyl, iso-C14)  (cytosol)
   Genes: HMPREF9536_RS07960

111. isopentadecanoyl-glycerol-3-phosphate O-acyltransferase (G3PATI15), EC 2.3.1.15
   Glycerol 3-phosphate + H+ + fa3coa,Iso-C15:0 CoA Isopentadecanoyl-CoA → 1-isopentadecanoyl-sn-glycerol 3-phosphate (13-methyl-tetradecanoyl, iso-C15) + CoA  (cytosol)
   Genes: (WP_001272796.1 or HMPREF9536_RS06550) or (HMPREF9536_RS22030 and HMPREF9536_RS08755)

112. isopentadecanoyl-1-acylglycerol-3-phosphate O-acyltransferase (ACOAAGPATI15), EC 2.3.1.51
   1-isopentadecanoyl-sn-glycerol 3-phosphate (13-methyl-tetradecanoyl, iso-C15) + fa3coa,Iso-C15:0 CoA Isopentadecanoyl-CoA → CoA + H+ + 1,2-diisopentadecanoyl-sn-glycerol 3-phosphate (13-methyl-tetradecanoyl, iso-C15)  (cytosol)
   Genes: WP_001162830.1 or WP_000965712.1 or HMPREF9536_RS08525

113. isopentadecanoyl-phosphatidate cytidylyltransferase (DASYNI15), EC 2.7.7.41
   CTP + H+ + 1,2-diisopentadecanoyl-sn-glycerol 3-phosphate (13-methyl-tetradecanoyl, iso-C15) → CDP-1,2-diisopentadecanoylglycerol (13-methyl-tetradecanoyl, iso-C15) + Diphosphate  (cytosol)
   Genes: HMPREF9536_RS23915 or WP_000922446.1 or HMPREF9536_RS24615

114. isopentadecanoyl-CDPdiacylglycerolsn-glycerol-3-phosphate 3-phosphatidyltransferase (PGSAI15), EC 2.7.8.5
   CDP-1,2-diisopentadecanoylglycerol (13-methyl-tetradecanoyl, iso-C15) + Glycerol 3-phosphate → CMP + H+ + Phosphatidylglycerophosphate (13-methyltetradecanoyl, iso-C15)  (cytosol)
   Genes: HMPREF9536_RS24620 or WP_001160187.1 or HMPREF9536_RS12425

115. isopentadecanoyl-Phosphatidylglycerophosphate phosphohydrolase (PGPPI15), EC 3.1.3.27
   H2O + Phosphatidylglycerophosphate (13-methyltetradecanoyl, iso-C15) → Phosphatidylglycerol (13-methyltetradecanoyl, iso-C15) + phosphate  (cytosol)
   Genes: (WP_000154044.1 or HMPREF9536_RS18590) or (HMPREF9536_RS11915 or WP_001256538.1)

116. isopentadecanoyl-CDPdiacylglycerol-serine O-phosphatidyltransferase (PSSAI15), EC 2.7.8.8
   CDP-1,2-diisopentadecanoylglycerol (13-methyl-tetradecanoyl, iso-C15) + L-serine → CMP + H+ + Phosphatidylserine (13-methyl-tetradecanoyl, iso-C15)  (cytosol)
   Genes: HMPREF9536_RS14885

117. isopentadecanoyl-phosphatidylserine decarboxylase (PSDI15), EC 4.1.1.65
   H+ + Phosphatidylserine (13-methyl-tetradecanoyl, iso-C15) → CO2 + Phosphatidylethanolamine (13-methyl-tetradecanoyl, iso-C15)  (cytosol)
   Genes: HMPREF9536_RS07960

118. isohexadecanoyl-glycerol-3-phosphate O-acyltransferase (G3PATI16), EC 2.3.1.15
   Glycerol 3-phosphate + H+ + fa6coa,Iso-C16:0 CoA Isohexadecanoyl-CoA → 1-isohexadecanoyl-sn-glycerol 3-phosphate (14-methyl-pentadecanoyl, iso-C16) + CoA  (cytosol)
   Genes: (HMPREF9536_RS06550 or WP_001272796.1) or (HMPREF9536_RS08755 and HMPREF9536_RS22030)

119. isohexadecanoyl-1-acylglycerol-3-phosphate O-acyltransferase (ACOAAGPATI16), EC 2.3.1.51
   1-isohexadecanoyl-sn-glycerol 3-phosphate (14-methyl-pentadecanoyl, iso-C16) + fa6coa,Iso-C16:0 CoA Isohexadecanoyl-CoA → CoA + H+ + 1,2-diisohexadecanoyl-sn-glycerol 3-phosphate (14-methyl-pentadecanoyl, iso-C16)  (cytosol)
   Genes: WP_001162830.1 or WP_000965712.1 or HMPREF9536_RS08525

120. isohexadecanoyl-phosphatidate cytidylyltransferase (DASYNI16), EC 2.7.7.41
   CTP + H+ + 1,2-diisohexadecanoyl-sn-glycerol 3-phosphate (14-methyl-pentadecanoyl, iso-C16) → CDP-1,2-diisohexadecanoylglycerol (14-methyl-pentadecanoyl, iso-C16) + Diphosphate  (cytosol)
   Genes: HMPREF9536_RS23915 or WP_000922446.1 or HMPREF9536_RS24615

121. isohexadecanoyl-CDPdiacylglycerolsn-glycerol-3-phosphate 3-phosphatidyltransferase (PGSAI16), EC 2.7.8.5
   CDP-1,2-diisohexadecanoylglycerol (14-methyl-pentadecanoyl, iso-C16) + Glycerol 3-phosphate → CMP + H+ + Phosphatidylglycerophosphate (14-methylpentadecanoyl, iso-C16)  (cytosol)
   Genes: HMPREF9536_RS24620 or WP_001160187.1 or HMPREF9536_RS12425

122. isohexadecanoyl-Phosphatidylglycerophosphate phosphohydrolase (PGPPI16), EC 3.1.3.27
   H2O + Phosphatidylglycerophosphate (14-methylpentadecanoyl, iso-C16) → Phosphatidylglycerol (14-methylpentadecanoyl, iso-C16) + phosphate  (cytosol)
   Genes: (HMPREF9536_RS18590 or WP_000154044.1) or (WP_001256538.1 or HMPREF9536_RS11915)

123. isohexadecanoyl-CDPdiacylglycerol-serine O-phosphatidyltransferase (PSSAI16), EC 2.7.8.8
   CDP-1,2-diisohexadecanoylglycerol (14-methyl-pentadecanoyl, iso-C16) + L-serine → CMP + H+ + Phosphatidylserine (14-methyl-pentadecanoyl, iso-C16)  (cytosol)
   Genes: HMPREF9536_RS14885

124. isohexadecanoyl-phosphatidylserine decarboxylase (PSDI16), EC 4.1.1.65
   H+ + Phosphatidylserine (14-methyl-pentadecanoyl, iso-C16) → CO2 + Phosphatidylethanolamine (14-methyl-pentadecanoyl, iso-C16)  (cytosol)
   Genes: HMPREF9536_RS07960

125. isoheptadecanoyl-glycerol-3-phosphate O-acyltransferase (G3PATI17), EC 2.3.1.15
   Glycerol 3-phosphate + fa11coa, Iso-C17:0 CoA Isoheptadecanoyl-CoA → 1-isoheptadecanoyl-sn-glycerol 3-phosphate (15-methyl-hexadecanoyl, iso-C17) + CoA  (cytosol)
   Genes: (HMPREF9536_RS06550 or WP_001272796.1) or (HMPREF9536_RS22030 and HMPREF9536_RS08755)

126. isoheptadecanoyl-1-acylglycerol-3-phosphate O-acyltransferase (ACOAAGPATI17), EC 2.3.1.51
   1-isoheptadecanoyl-sn-glycerol 3-phosphate (15-methyl-hexadecanoyl, iso-C17) + fa11coa, Iso-C17:0 CoA Isoheptadecanoyl-CoA → CoA + 1,2-diisoheptadecanoyl-sn-glycerol 3-phosphate (15-methyl-hexadecanoyl, iso-C17)  (cytosol)
   Genes: WP_001162830.1 or HMPREF9536_RS08525 or WP_000965712.1

127. isoheptadecanoyl-phosphatidate cytidylyltransferase (DASYNI17), EC 2.7.7.41
   CTP + H+ + 1,2-diisoheptadecanoyl-sn-glycerol 3-phosphate (15-methyl-hexadecanoyl, iso-C17) → CDP-1,2-diisoheptadecanoylglycerol (15-methyl-hexadecanoyl, iso-C17) + Diphosphate  (cytosol)
   Genes: HMPREF9536_RS23915 or WP_000922446.1 or HMPREF9536_RS24615

128. isoheptadecanoyl-CDPdiacylglycerolsn-glycerol-3-phosphate 3-phosphatidyltransferase (PGSAI17), EC 2.7.8.5
   CDP-1,2-diisoheptadecanoylglycerol (15-methyl-hexadecanoyl, iso-C17) + Glycerol 3-phosphate → CMP + H+ + Phosphatidylglycerophosphate (15-methyl-hexadecanoyl, iso-C17)  (cytosol)
   Genes: HMPREF9536_RS24620 or WP_001160187.1 or HMPREF9536_RS12425

129. isoheptadecanoyl-Phosphatidylglycerophosphate phosphohydrolase (PGPPI17), EC 3.1.3.27
   H2O + Phosphatidylglycerophosphate (15-methyl-hexadecanoyl, iso-C17) → Phosphatidylglycerol (15-methyl-hexadecanoyl, iso-C17) + phosphate  (cytosol)
   Genes: (WP_000154044.1 or HMPREF9536_RS18590) or (WP_001256538.1 or HMPREF9536_RS11915)

130. isoheptadecanoyl-CDPdiacylglycerol-serine O-phosphatidyltransferase (PSSAI17), EC 2.7.8.8
   CDP-1,2-diisoheptadecanoylglycerol (15-methyl-hexadecanoyl, iso-C17) + L-serine → CMP + H+ + Phosphatidylserine (15-methyl-hexadecanoyl, iso-C17)  (cytosol)
   Genes: HMPREF9536_RS14885

131. isoheptadecanoyl-phosphatidylserine decarboxylase (PSDI17), EC 4.1.1.65
   H+ + Phosphatidylserine (15-methyl-hexadecanoyl, iso-C17) → CO2 + Phosphatidylethanolamine (15-methyl-hexadecanoyl, iso-C17)  (cytosol)
   Genes: HMPREF9536_RS07960

132. Glycerol-3-Phosphate Dehydrogenase (NAD) (G3PD1), EC 1.1.1.94
   Glycerol 3-phosphate + NAD+ ⇌ Dihydroxyacetone phosphate + H+ + NADH  (cytosol)
   Genes: HMPREF9536_RS01060 or HMPREF9536_RS01060

133. Alkaline Phosphatase (ALKP), EC 3.1.3.1
   Dihydroxyacetone phosphate + H2O → glycerone + phosphate  (cytosol)
   Genes: (HMPREF9536_RS18420 or WP_001356231.1) or WP_000114234.1

134. Acyl-CoA:glycerone-phosphate O-acyltransferase (GPOAT)
   Acyl coenzyme A + Dihydroxyacetone phosphate ⇌ 1-acylglycerone 3-phosphate(2-) + CoA + H+  (cytosol)
   Genes: HMPREF9536_RS06750 or WP_001116608.1

135. glycerol-3-phosphate dehydrogenase (NADP) (G3PD2), EC 1.1.1.94
   Glycerol 3-phosphate + NADP+ → Dihydroxyacetone phosphate + H+ + NADPH  (cytosol)
   Genes: HMPREF9536_RS01060 or HMPREF9536_RS01060

136. glycerol-3-phosphate dehydrogenase (ubiquinone-8) (G3PD5), EC 1.1.99.5
   Glycerol 3-phosphate + Ubiquinone-8 → Dihydroxyacetone phosphate + Ubiquinol-8  (cytosol)
   Genes: WP_000448192.1

137. glycerol-3-phosphate dehydrogenase (menaquinone-8) (G3PD6), EC 1.1.99.5
   Glycerol 3-phosphate + Menaquinone 8 → Dihydroxyacetone phosphate + Menaquinol 8  (cytosol)
   Genes: HMPREF9536_RS01935 or (HMPREF9536_RS17225 and (WP_001209922.1 or HMPREF9536_RS17220))

138. glycerol-3-phosphate dehydrogenase (demethylmenaquinone-8) (G3PD7), EC 1.1.99.5
   2-Demethylmenaquinone 8 + Glycerol 3-phosphate → 2-Demethylmenaquinol 8 + Dihydroxyacetone phosphate  (cytosol)
   Genes: HMPREF9536_RS01935 or (HMPREF9536_RS17225 and (HMPREF9536_RS17220 or WP_001209922.1))

139. glycerol 3 phosphate dehydrogenase FAD irreversible (G3PD8i)
   FAD + Glycerol 3-phosphate → Dihydroxyacetone phosphate + FADH2  (cytosol)
   Genes: (HMPREF9536_RS17220 or WP_001209922.1) or HMPREF9536_RS01935 or HMPREF9536_RS17225 or WP_000448192.1

140. Phosphatidylserine syntase (n-C14:0) (PSSA140), EC 2.7.8.8
   CDP-1,2-ditetradecanoylglycerol + L-serine → CMP + H+ + phosphatidylserine (ditetradecanoyl, n-C14:0)  (cytosol)
   Genes: HMPREF9536_RS14885

141. Phosphatidylserine decarboxylase (n-C14:0) (PSD140), EC 4.1.1.65
   H+ + phosphatidylserine (ditetradecanoyl, n-C14:0) → CO2 + phosphatidylethanolamine (ditetradecanoyl, n-C14:0)  (cytosol)
   Genes: HMPREF9536_RS07960

142. N-Acyl-L-amino-acid amidohydrolase (ALAAH)
   N-Acyl-L-amino acid + H2O ⇌ R total + H+ + L-2-Amino acid  (cytosol)
   Genes: WP_001277801.1

143. 6-carboxyhexanoate-CoA ligase (CHCOAL), EC 6.2.1.14
   ATP + CoA + Pimelate → AMP + Pimeloyl-CoA + Diphosphate  (cytosol)

144. diacylglycerol kinase (n-C12:0) (DAGK120), EC 2.7.1.107
   1,2-Diacyl-sn-glycerol (didodecanoyl, n-C12:0) + ATP → ADP + H+ + 1,2-didodecanoyl-sn-glycerol 3-phosphate  (cytosol)
   Genes: HMPREF9536_RS06545 or WP_000002907.1

145. diacylglycerol kinase (n-C14:0) (DAGK140), EC 2.7.1.107
   1,2-Diacyl-sn-glycerol (ditetradecanoyl, n-C14:0) + ATP → ADP + H+ + 1,2-ditetradecanoyl-sn-glycerol 3-phosphate  (cytosol)
   Genes: WP_000002907.1 or HMPREF9536_RS06545

146. diacylglycerol kinase (n-C14:1) (DAGK141), EC 2.7.1.107
   1,2-Diacyl-sn-glycerol (ditetradec-7-enoyl, n-C14:1) + ATP → ADP + H+ + 1,2-ditetradec-7-enoyl-sn-glycerol 3-phosphate  (cytosol)
   Genes: WP_000002907.1 or HMPREF9536_RS06545

147. diacylglycerol kinase (n-C16:0) (DAGK160), EC 2.7.1.107
   1,2-Diacyl-sn-glycerol (dihexadecanoyl, n-C16:0) + ATP → ADP + H+ + 1,2-dihexadecanoyl-sn-glycerol 3-phosphate  (cytosol)
   Genes: HMPREF9536_RS06545 or WP_000002907.1

148. diacylglycerol kinase (n-C16:1) (DAGK161), EC 2.7.1.107
   1,2-Diacyl-sn-glycerol (dihexadec-9-enoyl, n-C16:1) + ATP → ADP + H+ + 1,2-dihexadec-9-enoyl-sn-glycerol 3-phosphate  (cytosol)
   Genes: WP_000002907.1 or HMPREF9536_RS06545

149. diacylglycerol kinase (n-C18:0) (DAGK180), EC 2.7.1.107
   1,2-Diacyl-sn-glycerol (dioctadecanoyl, n-C18:0) + ATP → ADP + H+ + 1,2-dioctadecanoyl-sn-glycerol 3-phosphate  (cytosol)
   Genes: WP_000002907.1 or HMPREF9536_RS06545

150. diacylglycerol kinase (n-C18:1) (DAGK181), EC 2.7.1.107
   1,2-Diacyl-sn-glycerol (dioctadec-11-enoyl, n-C18:1) + ATP → ADP + H+ + 1,2-dioctadec-11-enoyl-sn-glycerol 3-phosphate  (cytosol)
   Genes: HMPREF9536_RS06545 or WP_000002907.1

151. Ethanolamine-Phosphate Cytidylyltransferase (EPCTX), EC 2.7.7.14
   (2-Aminoethyl)phosphonate + CTP + H+ → CMP-2-aminoethylphosphonate + Diphosphate  (cytosol)
   Genes: HMPREF9536_RS00410

152. Glycerophosphodiester Phosphodiesterase (Glycerophosphocholine) (GPDDA1), EC 3.1.4.2, 3.1.4.46
   sn-Glycero-3-phosphocholine + H2O → Choline + Glycerol 3-phosphate + H+  (cytosol)
   Genes: (WP_000073590.1 or HMPREF9536_RS02035 or WP_000779091.1) or HMPREF9536_RS17235

153. Choline dehydrogenase (NADP) (CHOLDH)
   Choline + NADP+ ⇌ betaine aldehyde + H+ + NADPH  (cytosol)
   Genes: WP_000737352.1 or HMPREF9536_RS07420 or HMPREF9536_RS02440 or HMPREF9536_RS18155 or WP_024199058.1 or HMPREF9536_RS15115 or WP_000855625.1 or HMPREF9536_RS20870

154. Phosphatidylcholine:Sterol O-Acyltransferase (HMR_0634), EC 2.3.1.43
   cholesterol + Phosphatidylcholine → lysophosphatidylcholine + cholesterol ester  (cytosol)
   Genes: WP_000118826.1 or WP_000524969.1 or HMPREF9536_RS03275

155. Lysolecithin 2,3-acylmutase (LPCHOL23AM)
   2-Acyl-Sn-Glycero-3-Phosphocholine ⇌ lysophosphatidylcholine  (cytosol)
   Genes: WP_001323507.1 or HMPREF9536_RS14335 or HMPREF9536_RS23630 or WP_000071134.1

156. anteisoheptadecanoyl-Diacylglycerol kinase (IAHDGK), EC 2.7.1.107
   1,2-Dianteisoheptadecanoyl-sn-glycerol + ATP → ADP + H+ + 1,2-dianteisoheptadecanoyl-sn-glycerol 3-phosphate (14-methyl-hexadecanoyl, anteiso-C17)  (cytosol)
   Genes: WP_000002907.1 or HMPREF9536_RS06545

157. anteisopentadecanoyl-Diacylglycerol kinase (IAPDGK), EC 2.7.1.107
   1,2-Dianteisopentadecanoyl-sn-glycerol + ATP → ADP + H+ + 1,2-dianteisopentadecanoyl-sn-glycerol 3-phosphate (12-methyl-tetradecanoyl, anteiso-C15)  (cytosol)
   Genes: WP_000002907.1 or HMPREF9536_RS06545

158. isoheptadecanoyl-Diacylglycerol kinase (IHDGK), EC 2.7.1.107
   1,2-Diisoheptadecanoyl-sn-glycerol + ATP → ADP + H+ + 1,2-diisoheptadecanoyl-sn-glycerol 3-phosphate (15-methyl-hexadecanoyl, iso-C17)  (cytosol)
   Genes: WP_000002907.1 or HMPREF9536_RS06545

159. isohexadecanoyl-Diacylglycerol kinase (IHXDGK), EC 2.7.1.107
   1,2-Diisohexadecanoyl-sn-glycerol + ATP → ADP + H+ + 1,2-diisohexadecanoyl-sn-glycerol 3-phosphate (14-methyl-pentadecanoyl, iso-C16)  (cytosol)
   Genes: HMPREF9536_RS06545 or WP_000002907.1

160. isopentadecanoyl-Diacylglycerol kinase (IPDGK), EC 2.7.1.107
   1,2-Diisopentadecanoyl-sn-glycerol + ATP → ADP + H+ + 1,2-diisopentadecanoyl-sn-glycerol 3-phosphate (13-methyl-tetradecanoyl, iso-C15)  (cytosol)
   Genes: WP_000002907.1 or HMPREF9536_RS06545

161. isotetradecanoyl-Diacylglycerol kinase (ITDGK), EC 2.7.1.107
   1,2-Diisotetradecanoyl-sn-glycerol + ATP → ADP + H+ + 1,2-diisotetradecanoyl-sn-glycerol 3-phosphate (12-methyl-tridecanoyl, iso-C14)  (cytosol)
   Genes: WP_000002907.1 or HMPREF9536_RS06545

162. Lysophospholipase L1 (2-acylglycerophosphoethanolamine, n-C12:0) (LPLIPAL1E120), EC 3.1.1.5
   1-Acyl-sn-glycero-3-phosphoethanolamine (n-C12:0) + H2O → laurate + sn-Glycero-3-phosphoethanolamine + H+  (cytosol)
   Genes: HMPREF9536_RS15445 or WP_000487654.1

163. Glycerophosphodiester phosphodiesterase (Glycerophosphoethanolamine) (GPDDA2), EC 3.1.4.46
   sn-Glycero-3-phosphoethanolamine + H2O → Ethanolamine + Glycerol 3-phosphate + H+  (cytosol)
   Genes: (WP_000073590.1 or HMPREF9536_RS02035 or WP_000779091.1) or HMPREF9536_RS17235

164. Lysophospholipase L1 (2-acylglycerophosphoethanolamine, n-C14:0) (LPLIPAL1E140), EC 3.1.1.5
   1-Acyl-sn-glycero-3-phosphoethanolamine (n-C14:0) + H2O → sn-Glycero-3-phosphoethanolamine + H+ + tetradecanoate (n-C14:0)  (cytosol)
   Genes: WP_000487654.1 or HMPREF9536_RS15445

165. Lysophospholipase L1 (2-acylglycerophosphoethanolamine, n-C14:1) (LPLIPAL1E141), EC 3.1.1.5
   1-Acyl-sn-glycero-3-phosphoethanolamine (n-C14:1) + H2O → sn-Glycero-3-phosphoethanolamine + H+ + tetradecenoate (n-C14:1)  (cytosol)
   Genes: WP_000487654.1 or HMPREF9536_RS15445

166. Lysophospholipase L1 (2-acylglycerophosphoethanolamine, n-C16:0) (LPLIPAL1E160), EC 3.1.1.5
   1-Acyl-sn-glycero-3-phosphoethanolamine (n-C16:0) + H2O → sn-Glycero-3-phosphoethanolamine + H+ + Hexadecanoate (n-C16:0)  (cytosol)
   Genes: WP_000487654.1 or HMPREF9536_RS15445

167. Lysophospholipase L1 (2-acylglycerophosphoethanolamine, n-C16:1) (LPLIPAL1E161), EC 3.1.1.5
   1-Acyl-sn-glycero-3-phosphoethanolamine (n-C16:1) + H2O → sn-Glycero-3-phosphoethanolamine + H+ + Hexadecenoate (n-C16:1)  (cytosol)
   Genes: HMPREF9536_RS15445 or WP_000487654.1

168. Lysophospholipase L1 (2-acylglycerophosphoethanolamine, n-C18:0) (LPLIPAL1E180), EC 3.1.1.5
   1-Acyl-sn-glycero-3-phosphoethanolamine (n-C18:0) + H2O → sn-Glycero-3-phosphoethanolamine + H+ + octadecanoate (n-C18:0)  (cytosol)
   Genes: WP_000487654.1 or HMPREF9536_RS15445

169. Lysophospholipase L1 (2-acylglycerophosphoethanolamine, n-C18:1) (LPLIPAL1E181), EC 3.1.1.5
   1-Acyl-sn-glycero-3-phosphoethanolamine (n-C18:1) + H2O → sn-Glycero-3-phosphoethanolamine + H+ + octadecenoate (n-C18:1)  (cytosol)
   Genes: WP_000487654.1 or HMPREF9536_RS15445

170. Lysophospholipase L1 (2-acylglycerophosphoglycerol, n-C12:0) (LPLIPAL1G120), EC 3.1.1.5
   1-Acyl-sn-glycero-3-phosphoglycerol (n-C12:0) + H2O → laurate + Glycerophosphoglycerol + H+  (cytosol)
   Genes: HMPREF9536_RS15445 or WP_000487654.1

171. Glycerophosphodiester phosphodiesterase (Glycerophosphoglycerol) (GPDDA4), EC 3.1.4.46
   Glycerophosphoglycerol + H2O → Glycerol 3-phosphate + Glycerol + H+  (cytosol)
   Genes: (HMPREF9536_RS02035 or WP_000073590.1 or WP_000779091.1) or HMPREF9536_RS17235

172. Lysophospholipase L1 (2-acylglycerophosphoglycerol, n-C14:0) (LPLIPAL1G140), EC 3.1.1.5
   1-Acyl-sn-glycero-3-phosphoglycerol (n-C14:0) + H2O → Glycerophosphoglycerol + H+ + tetradecanoate (n-C14:0)  (cytosol)
   Genes: WP_000487654.1 or HMPREF9536_RS15445

173. Lysophospholipase L1 (2-acylglycerophosphoglycerol, n-C14:1) (LPLIPAL1G141), EC 3.1.1.5
   1-Acyl-sn-glycero-3-phosphoglycerol (n-C14:1) + H2O → Glycerophosphoglycerol + H+ + tetradecenoate (n-C14:1)  (cytosol)
   Genes: WP_000487654.1 or HMPREF9536_RS15445

174. Lysophospholipase L1 (2-acylglycerophosphoglycerol, n-C16:0) (LPLIPAL1G160), EC 3.1.1.5
   1-Acyl-sn-glycero-3-phosphoglycerol (n-C16:0) + H2O → Glycerophosphoglycerol + H+ + Hexadecanoate (n-C16:0)  (cytosol)
   Genes: HMPREF9536_RS15445 or WP_000487654.1

175. Lysophospholipase L1 (2-acylglycerophosphoglycerol, n-C16:1) (LPLIPAL1G161), EC 3.1.1.5
   1-Acyl-sn-glycero-3-phosphoglycerol (n-C16:1) + H2O → Glycerophosphoglycerol + H+ + Hexadecenoate (n-C16:1)  (cytosol)
   Genes: WP_000487654.1 or HMPREF9536_RS15445

176. Lysophospholipase L1 (2-acylglycerophosphoglycerol, n-C18:0) (LPLIPAL1G180), EC 3.1.1.5
   1-Acyl-sn-glycero-3-phosphoglycerol (n-C18:0) + H2O → Glycerophosphoglycerol + H+ + octadecanoate (n-C18:0)  (cytosol)
   Genes: HMPREF9536_RS15445 or WP_000487654.1

177. Lysophospholipase L1 (2-acylglycerophosphoglycerol, n-C18:1) (LPLIPAL1G181), EC 3.1.1.5
   1-Acyl-sn-glycero-3-phosphoglycerol (n-C18:1) + H2O → Glycerophosphoglycerol + H+ + octadecenoate (n-C18:1)  (cytosol)
   Genes: WP_000487654.1 or HMPREF9536_RS15445

178. Lysophospholipase L2 (2-acylglycerophosphotidate, n-C12:0) (LPLIPAL2A120), EC 3.1.1.5
   2-dodecanoyl-sn-glycerol 3-phosphate + H2O → laurate + Glycerol 3-phosphate + 2 H+  (cytosol)
   Genes: HMPREF9536_RS15445 or WP_000487654.1

179. Lysophospholipase L2 (2-acylglycerophosphotidate, n-C14:0) (LPLIPAL2A140), EC 3.1.1.5
   2-tetradecanoyl-sn-glycerol 3-phosphate + H2O → Glycerol 3-phosphate + 2 H+ + tetradecanoate (n-C14:0)  (cytosol)
   Genes: WP_000487654.1 or HMPREF9536_RS15445

180. Lysophospholipase L2 (2-acylglycerophosphotidate, n-C14:1) (LPLIPAL2A141), EC 3.1.1.5
   2-tetradec-7-enoyl-sn-glycerol 3-phosphate + H2O → Glycerol 3-phosphate + 2 H+ + tetradecenoate (n-C14:1)  (cytosol)
   Genes: WP_000487654.1 or HMPREF9536_RS15445

181. Lysophospholipase L2 (2-acylglycerophosphotidate, n-C16:0) (LPLIPAL2A160), EC 3.1.1.5
   2-hexadecanoyl-sn-glycerol 3-phosphate + H2O → Glycerol 3-phosphate + 2 H+ + Hexadecanoate (n-C16:0)  (cytosol)
   Genes: HMPREF9536_RS15445 or WP_000487654.1

182. Lysophospholipase L2 (2-acylglycerophosphotidate, n-C16:1) (LPLIPAL2A161), EC 3.1.1.5
   2-hexadec-9-enoyl-sn-glycerol 3-phosphate + H2O → Glycerol 3-phosphate + 2 H+ + Hexadecenoate (n-C16:1)  (cytosol)
   Genes: HMPREF9536_RS15445 or WP_000487654.1

183. Lysophospholipase L2 (2-acylglycerophosphotidate, n-C18:0) (LPLIPAL2A180), EC 3.1.1.5
   2-octadecanoyl-sn-glycerol 3-phosphate + H2O → Glycerol 3-phosphate + 2 H+ + octadecanoate (n-C18:0)  (cytosol)
   Genes: WP_000487654.1 or HMPREF9536_RS15445

184. Lysophospholipase L2 (2-acylglycerophosphotidate, n-C18:1) (LPLIPAL2A181), EC 3.1.1.5
   2-octadec-11-enoyl-sn-glycerol 3-phosphate + H2O → Glycerol 3-phosphate + 2 H+ + octadecenoate (n-C18:1)  (cytosol)
   Genes: WP_000487654.1 or HMPREF9536_RS15445

185. Lysophospholipase L2 (2-acylglycerophosphoethanolamine, n-C12:0) (LPLIPAL2E120), EC 3.1.1.5
   2-Acyl-sn-glycero-3-phosphoethanolamine (n-C12:0) + H2O → laurate + sn-Glycero-3-phosphoethanolamine + H+  (cytosol)
   Genes: HMPREF9536_RS15445 or WP_000487654.1

186. Lysophospholipase L2 (2-acylglycerophosphoethanolamine, n-C14:0) (LPLIPAL2E140), EC 3.1.1.5
   2-Acyl-sn-glycero-3-phosphoethanolamine (n-C14:0) + H2O → sn-Glycero-3-phosphoethanolamine + H+ + tetradecanoate (n-C14:0)  (cytosol)
   Genes: WP_000487654.1 or HMPREF9536_RS15445

187. Lysophospholipase L2 (2-acylglycerophosphoethanolamine, n-C14:1) (LPLIPAL2E141), EC 3.1.1.5
   2-Acyl-sn-glycero-3-phosphoethanolamine (n-C14:1) + H2O → sn-Glycero-3-phosphoethanolamine + H+ + tetradecenoate (n-C14:1)  (cytosol)
   Genes: WP_000487654.1 or HMPREF9536_RS15445

188. Lysophospholipase L2 (2-acylglycerophosphoethanolamine, n-C16:0) (LPLIPAL2E160), EC 3.1.1.5
   2-Acyl-sn-glycero-3-phosphoethanolamine (n-C16:0) + H2O → sn-Glycero-3-phosphoethanolamine + H+ + Hexadecanoate (n-C16:0)  (cytosol)
   Genes: HMPREF9536_RS15445 or WP_000487654.1

189. Lysophospholipase L2 (2-acylglycerophosphoethanolamine, n-C16:1) (LPLIPAL2E161), EC 3.1.1.5
   2-Acyl-sn-glycero-3-phosphoethanolamine (n-C16:1) + H2O → sn-Glycero-3-phosphoethanolamine + H+ + Hexadecenoate (n-C16:1)  (cytosol)
   Genes: HMPREF9536_RS15445 or WP_000487654.1

190. Lysophospholipase L2 (2-acylglycerophosphoethanolamine, n-C18:0) (LPLIPAL2E180), EC 3.1.1.5
   2-Acyl-sn-glycero-3-phosphoethanolamine (n-C18:0) + H2O → sn-Glycero-3-phosphoethanolamine + H+ + octadecanoate (n-C18:0)  (cytosol)
   Genes: HMPREF9536_RS15445 or WP_000487654.1

191. Lysophospholipase L2 (2-acylglycerophosphoethanolamine, n-C18:1) (LPLIPAL2E181), EC 3.1.1.5
   2-Acyl-sn-glycero-3-phosphoethanolamine (n-C18:1) + H2O → sn-Glycero-3-phosphoethanolamine + H+ + octadecenoate (n-C18:1)  (cytosol)
   Genes: WP_000487654.1 or HMPREF9536_RS15445

192. Lysophospholipase L2 (2-acylglycerophosphoglycerol, n-C12:0) (LPLIPAL2G120), EC 3.1.1.5
   2-Acyl-sn-glycero-3-phosphoglycerol (n-C12:0) + H2O → laurate + Glycerophosphoglycerol + H+  (cytosol)
   Genes: WP_000487654.1 or HMPREF9536_RS15445

193. Lysophospholipase L2 (2-acylglycerophosphoglycerol, n-C14:0) (LPLIPAL2G140), EC 3.1.1.5
   2-Acyl-sn-glycero-3-phosphoglycerol (n-C14:0) + H2O → Glycerophosphoglycerol + H+ + tetradecanoate (n-C14:0)  (cytosol)
   Genes: HMPREF9536_RS15445 or WP_000487654.1

194. Lysophospholipase L2 (2-acylglycerophosphoglycerol, n-C14:1) (LPLIPAL2G141), EC 3.1.1.5
   2-Acyl-sn-glycero-3-phosphoglycerol (n-C14:1) + H2O → Glycerophosphoglycerol + H+ + tetradecenoate (n-C14:1)  (cytosol)
   Genes: HMPREF9536_RS15445 or WP_000487654.1

195. Lysophospholipase L2 (2-acylglycerophosphoglycerol, n-C16:0) (LPLIPAL2G160), EC 3.1.1.5
   2-Acyl-sn-glycero-3-phosphoglycerol (n-C16:0) + H2O → Glycerophosphoglycerol + H+ + Hexadecanoate (n-C16:0)  (cytosol)
   Genes: WP_000487654.1 or HMPREF9536_RS15445

196. Lysophospholipase L2 (2-acylglycerophosphoglycerol, n-C16:1) (LPLIPAL2G161), EC 3.1.1.5
   2-Acyl-sn-glycero-3-phosphoglycerol (n-C16:1) + H2O → Glycerophosphoglycerol + H+ + Hexadecenoate (n-C16:1)  (cytosol)
   Genes: HMPREF9536_RS15445 or WP_000487654.1

197. Lysophospholipase L2 (2-acylglycerophosphoglycerol, n-C18:0) (LPLIPAL2G180), EC 3.1.1.5
   2-Acyl-sn-glycero-3-phosphoglycerol (n-C18:0) + H2O → Glycerophosphoglycerol + H+ + octadecanoate (n-C18:0)  (cytosol)
   Genes: WP_000487654.1 or HMPREF9536_RS15445

198. Lysophospholipase L2 (2-acylglycerophosphoglycerol, n-C18:1) (LPLIPAL2G181), EC 3.1.1.5
   2-Acyl-sn-glycero-3-phosphoglycerol (n-C18:1) + H2O → Glycerophosphoglycerol + H+ + octadecenoate (n-C18:1)  (cytosol)
   Genes: WP_000487654.1 or HMPREF9536_RS15445

199. Serine-phosphoethanolamine ethanolaminephosphohydrolase (SERPEAPH)
   H2O + Serine phosphoethanolamine ⇌ O-phosphonatoethanaminium(1-) + H+ + L-serine  (cytosol)
   Genes: HMPREF9536_RS08630

200. Phosphoethanolamine Cytidyltransferase (PETHCT), EC 2.7.7.14
   CTP + O-phosphonatoethanaminium(1-) + H+ → CDP-ethanolamine(1-) + Diphosphate  (cytosol)
   Genes: HMPREF9536_RS00410

201. Alkyl Acylglycerol Phosphoethanolamine Transferase (AGLPET)
   1-alkyl 2-acylglycerol + CDP-ethanolamine(1-) + H+ → 1-alkyl 2-acylglycerol 3-phosphoethanolamine + CMP + H2O  (cytosol)
   Genes: WP_000964131.1 or HMPREF9536_RS09870

202. S-Adenosyl-L-Methionine:Ethanolamine-Phosphate N-Methyltransferase (r0480), EC 2.1.1.103
   S-Adenosyl-L-methionine + O-phosphonatoethanaminium(1-) ⇌ N-methylethanolaminium phosphate(1-) + S-Adenosyl-L-homocysteine + H+  (cytosol)
   Genes: WP_000139067.1

203. CTP:N-methylethanolamine-phosphate cytidylyltransferase (MEAPCT)
   N-methylethanolaminium phosphate(1-) + CTP + H+ ⇌ CDP-N-methylethanolamine + Diphosphate  (cytosol)
   Genes: WP_000246138.1 or HMPREF9536_RS04840